# Valine, leucine and isoleucine degradation - Buchnera aphidicola W106 (Myzus persicae)
KEGG pathway bapw00280
Organism: Buchnera aphidicola W106 (Myzus persicae) (Prokaryotes > Bacteria > Enterobacteria > Buchnera)
Genes are placed on KEGG's reference pathway by orthology. The organism may not use every step.
Class: Metabolism > Amino acid metabolism

[Reactions]
Enzyme N6-(dihydrolipoyl)lysine => Enzyme N6-(lipoyl)lysine. Enzyme N6-(dihydrolipoyl)lysine + NAD+ <=> Enzyme N6-(lipoyl)lysine + NADH + H+ (R07618, EC 1.8.1.4). Catalysed by dihydrolipoyl dehydrogenase: lpda (BUMPW106_CDS00388).
